One subsystem of AGORA2 Escherichia coli HM26, a genome-scale metabolic model of Escherichia coli HM26, version 2.01: 12 reactions and 23 genes.

1. D-Glutamate hydro-lyase (cyclizing)
   D-Glutamate ⇌ 5-Oxo-D-proline + H2O  (cytosol)
   Genes: HM26_RS15890

2. glutamate racemase, EC 5.1.1.3
   D-Glutamate ⇌ L-glutamate  (cytosol)
   Genes: 1308540.3.4088.peg

3. 4-aminobutyrate transaminase, EC 2.6.1.19
   4-Aminobutanoate + 2-Oxoglutarate ⇌ L-glutamate + Succinic semialdehyde  (cytosol)
   Genes: HM26_RS12685 or HM26_RS15535

4. L-Alanine Transaminase, EC 2.6.1.2
   2-Oxoglutarate + L-alanine ⇌ L-glutamate + Pyruvate  (cytosol)
   Genes: 1308540.3.1254.peg

5. ATP:L-glutamate 1-phosphotransferase
   ATP + L-glutamate + H+ ⇌ ADP + L-Glutamyl 1-phosphate  (cytosol)
   Genes: HM26_RS10280 or WP_000111269.1

6. Glutamine Synthetase, EC 6.3.1.2
   ATP + L-glutamate + Ammonium → ADP + L-glutamine + H+ + phosphate  (cytosol)
   Genes: 1308540.3.2158_18.peg

7. glutaminase, EC 1.4.1.13, 1.4.7.1, 3.5.1.2, 3.5.1.38, 4.3.3.6, 6.3.4.2, 6.3.5.2, 6.3.5.4, 6.3.5.5
   L-glutamine + H2O → L-glutamate + Ammonium  (cytosol)
   Genes: 1308540.3.3553.peg or 1308540.3.458.peg

8. Glutamate Decarboxylase, EC 4.1.1.15
   L-glutamate + H+ → 4-Aminobutanoate + CO2  (cytosol)
   Genes: (HM26_RS21525 or HM26_RS20510 or WP_019842597.1) or (WP_001295380.1 or WP_001550466.1)

9. L-Glutamate:NADP+ oxidoreductase (transaminating), EC 1.4.1.13
   2 L-glutamate + NADP+ ⇌ 2-Oxoglutarate + L-glutamine + H+ + NADPH  (cytosol)
   Genes: (HM26_RS15620 or HM26_RS09100) and HM26_RS09095

10. glutamate synthase (NADH2), EC 1.4.1.13
   2-Oxoglutarate + L-glutamine + H+ + NADH → 2 L-glutamate + NAD+  (cytosol)
   Genes: 1308540.3.1408_2.peg or 1308540.3.1800_1.peg or 1308540.3.1801_2.peg or 1308540.3.2080_2.peg

11. 1-pyrroline-5-carboxylate dehydrogenase, EC 1.5.1.12
   1-Pyrroline-5-carboxylate + 2 H2O + NAD+ → L-glutamate + H+ + NADH  (cytosol)
   Genes: HM26_RS05570

12. 1-pyrroline-5-carboxylate dehydrogenase, EC 1.5.1.12
   L-Glutamate 5-semialdehyde + H2O + NAD+ → L-glutamate + 2 H+ + NADH  (cytosol)
   Genes: HM26_RS05570

Genes: HM26_RS12685, HM26_RS15535, 1308540.3.1254.peg, HM26_RS10280, WP_000111269.1, 1308540.3.2158_18.peg, HM26_RS21525, HM26_RS20510, WP_019842597.1, WP_001295380.1, WP_001550466.1, HM26_RS15890, 1308540.3.3553.peg, 1308540.3.458.peg, HM26_RS15620, HM26_RS09100, HM26_RS09095, 1308540.3.4088.peg, 1308540.3.1408_2.peg, 1308540.3.1800_1.peg, 1308540.3.1801_2.peg, 1308540.3.2080_2.peg, HM26_RS05570

Subsystem: Glutamate metabolism